RNA polymerase - Phaeobacter inhibens 2.10
KEGG pathway pgl03020
Organism: Phaeobacter inhibens 2.10 (Prokaryotes > Bacteria > Alphaproteobacteria > Phaeobacter)
Projected from a reference pathway through KEGG orthologs, so not all of it need apply to this organism.
Class: Genetic Information Processing > Transcription

[Genes]
  rpoB (PGA2_c29470): DNA-directed RNA polymerase subunit beta [K03043; EC 2.7.7.6]
  rpoC (PGA2_c29460): DNA-directed RNA polymerase subunit beta' [K03046; EC 2.7.7.6]
  rpoA (PGA2_c28980): DNA-directed RNA polymerase subunit alpha [K03040; EC 2.7.7.6]
  rpoZ (PGA2_c29890): DNA-directed RNA polymerase subunit omega [K03060; EC 2.7.7.6]
